One subsystem of NT5072 (franciscozorrilla/melanie_screen_GEMs), a genome-scale metabolic model of an organism or community that the file does not name: 6 reactions and 3 genes.
The model file names no subsystems; reactions are grouped by the subsystem or pathway that their identifiers have in BiGG, VMH, KEGG or MetaCyc, so a group may be only a fragment of its pathway.

- AMP + Inorganic triphosphate ⇌ ADP + Diphosphate in the cytosol. Adenylate kinase (Inorganic triphosphate) (EC 2.7.4.3), encoded by NZ_JVGP01000035_1_117.
- CMP + H+ + H2O → Ammonium + UMP in the cytosol. CMP deaminase (EC 3.5.4.12), no gene assigned.
- ATP + Ammonium + UTP → ADP + CTP + 2 H+ + Phosphate in the cytosol. CTP synthase  NH3 (EC 6.3.4.2), encoded by NZ_JVGP01000014_1_2.
- H+ + H2O + 5-Methylcytosine ⇌ Ammonium + Thymine in the cytosol. 5-Methylcytosine aminohydrolase (EC 3.5.4.1), encoded by NZ_JVGP01000003_1_16.
- Nicotinamide adenine dinucleotide phosphate → NMN + 3',5'-cyclic adenosine monophosphate-2'-phosphate in the cytosol. Nicotinamide adenine dinucleotide phosphate cyclase, no gene assigned.
- H2O + 3',5'-cyclic adenosine monophosphate-2'-phosphate → CAMP + H+ + Phosphate in the cytosol. 3',5'-cyclic adenylate-2'-phosphate 2'-phosphatase, no gene assigned.

Genes: NZ_JVGP01000035_1_117, NZ_JVGP01000014_1_2, NZ_JVGP01000003_1_16

Subsystem: Nucleotide Metabolism